One subsystem of AGORA2 Prevotella veroralis DSM 19559, a genome-scale metabolic model of Prevotella veroralis DSM 19559, version 2.01: 13 reactions and 11 genes.
Reactions are grouped by the subsystem they have in other AGORA2 strains.

reaction | equation | compartment | EC | gene rule | PMID
1-Pyrroline-4-hydroxy-2-carboxylate aminohydrolase (decyclizing) | 1-Pyrroline-4-hydroxy-2-carboxylate + Water + proton <=> 2,5-Dioxopentanoate + Ammonium | cytoplasm | 3.5.4.22 | g.29670.CDS.528 | -
N-acetylornithine carbamoyltransferase | N(2)-acetyl-L-ornithine + Carbamoyl phosphate => N-Acetyl-L-citrulline + hydrogenphosphate | cytoplasm | 2.1.3.9 | g.29670.CDS.1325 | -
arginine decarboxylase | L-arginine + proton => agmatinium(2+) + Carbon dioxide | cytoplasm | 4.1.1.19 | g.29670.CDS.1369 | -
Agmantine deiminase | agmatinium(2+) + Water => N-Carbamoylputrescine + Ammonium | cytoplasm | 3.5.3.12 | g.29670.CDS.536 | -
L-Erythro-4-Hydroxyglutamate:2-Oxoglutarate Aminotransferase | 2-Oxoglutarate + erythro-4-hydroxy-L-glutamate(1-) => 4-hydroxy-2-oxoglutarate(2-) + L-glutamate | cytoplasm | 2.6.1.1 | g.29670.CDS.2260 or g.29670.CDS.1219 or g.29670.CDS.1253 | -
gamma-glutamyl-gamma aminobutyric acid dehydrogenase | gamma-glutamyl-gamma-butyraldehyde + Water + Nicotinamide adenine dinucleotide phosphate <=> gamma-glutamyl-gamma aminobutyric acid + 2 proton + Nicotinamide adenine dinucleotide phosphate - reduced | cytoplasm | 1.2.1.- | g.29670.CDS.381 | -
Gamma-glutamyl-gamma aminobutyric acid dehydrogenase, NAD | gamma-glutamyl-gamma-butyraldehyde + Water + Nicotinamide adenine dinucleotide <=> gamma-glutamyl-gamma aminobutyric acid + 2 proton + Nicotinamide adenine dinucleotide - reduced | cytoplasm | 1.2.1.- | g.29670.CDS.381 | -
methylthioadenosine nucleosidase | 5-Methylthioadenosine + Water => 5-Methylthio-D-ribose + Adenine | cytoplasm | 3.2.2.16 | g.29670.CDS.1750 and g.29670.CDS.1750 | -
Spermidine acetyltransferase | Acetyl-CoA + Spermidine => N(1)-acetylspermidinium(2+) + Coenzyme A + proton | cytoplasm | 2.3.1.57 | g.29670.CDS.1380 | -
Spermidine acetyltransferase (N8) | Acetyl-CoA + Spermidine => Coenzyme A + proton + N(8)-acetylspermidinium(2+) | cytoplasm | 2.3.1.57, 2.6.1.29 | g.29670.CDS.1380 | -
N-succinyl-L-citrulline desuccinylase (spontaneous) | Water + N-succinyl-L-citrulline => L-citrulline + proton + Succinate | cytoplasm | - | - | -
putative succinylornthine synthesis (hypothetical reaction) | Ornithine + Succinate => Water + N2-Succinyl-L-ornithine | cytoplasm | - | - | -
urease | Water + 2 proton + Urea => Carbon dioxide + 2 Ammonium | cytoplasm | 3.5.1.5 | g.29670.CDS.671 | -

Subsystem: Arginine and proline metabolism